Microbial metabolism in diverse environments - Campylobacter fetus subsp. fetus 04/554
KEGG pathway cft01120
Organism: Campylobacter fetus subsp. fetus 04/554 (Prokaryotes > Bacteria > Campylobacterota > Campylobacter)
Derived from the reference map by orthology, which does not show that the pathway is active here.
Class: Pathway map

[Pentose phosphate pathway, non-oxidative phase, fructose-6P => ribose-5P (module M00007, complete in this genome)]
1) D-Fructose 6-phosphate + D-Glyceraldehyde 3-phosphate <=> D-Erythrose 4-phosphate + D-Xylulose 5-phosphate (R01067, EC 2.2.1.1). Catalysed by transketolase: tkt (CFF04554_0069), CFF04554_1597, CFF04554_1598.
2) D-Erythrose 4-phosphate + D-Fructose 6-phosphate <=> Sedoheptulose 7-phosphate + D-Glyceraldehyde 3-phosphate. Sedoheptulose 7-phosphate + D-Glyceraldehyde 3-phosphate <=> D-Erythrose 4-phosphate + D-Fructose 6-phosphate (R08575, EC 2.2.1.2). Catalysed by transaldolase: tal (CFF04554_0334).
3) Sedoheptulose 7-phosphate + D-Glyceraldehyde 3-phosphate <=> D-Ribose 5-phosphate + D-Xylulose 5-phosphate (R01641, EC 2.2.1.1). Catalysed by transketolase: tkt, CFF04554_1597, CFF04554_1598.
4) D-Xylulose 5-phosphate <=> D-Ribulose 5-phosphate. D-Ribulose 5-phosphate <=> D-Xylulose 5-phosphate (R01529, EC 5.1.3.1). Catalysed by ribulose-phosphate 3-epimerase: rpe (CFF04554_0867).
5) D-Ribulose 5-phosphate <=> D-Ribose 5-phosphate. D-Ribose 5-phosphate <=> D-Ribulose 5-phosphate (R01056, EC 5.3.1.6). Catalysed by ribose 5-phosphate isomerase B: rpiB (CFF04554_1198).

[Dissimilatory nitrate reduction, nitrate => ammonia (module M00530, complete in this genome)]
1) Nitrate => Nitrite. Nitrite + Acceptor + H2O <=> Nitrate + Reduced acceptor (R00798, EC 1.7.99.-). Catalysed by nitrate reductase (cytochrome): napA (CFF04554_1188); nitrate reductase (cytochrome), electron transfer subunit: napB (CFF04554_1185). Alternatively: 2 Ferrocytochrome + Nitrate <=> 2 Ferricytochrome + Nitrite + H2O (R03071, EC 1.9.6.1). Catalysed by nitrate reductase (cytochrome): napA.
2) Nitrite <=> Ammonia. Ammonia + 2 H2O + 6 Ferricytochrome c <=> Nitrite + 6 Ferrocytochrome c + 6 H+ (R05712, EC 1.7.2.2). Catalysed by nitrite reductase (cytochrome c-552): nrfA (CFF04554_1272); cytochrome c nitrite reductase small subunit: nrfH (CFF04554_1271).

[Phosphate acetyltransferase-acetate kinase pathway, acetyl-CoA => acetate (module M00579, complete in this genome)]
1) Acetyl-CoA <=> Acetyl phosphate. Acetyl-CoA + Orthophosphate <=> CoA + Acetyl phosphate (R00230, EC 2.3.1.8). Catalysed by phosphate acetyltransferase: pta (CFF04554_0819).
2) Acetyl phosphate <=> Acetate. ATP + Acetate <=> ADP + Acetyl phosphate (R00315, EC 2.7.2.1). Catalysed by acetate kinase: ackA (CFF04554_0818).

[Reductive citrate cycle (Arnon-Buchanan cycle) (module M00173, partly present)]
1) Acetyl-CoA <=> Pyruvate. 2 Reduced ferredoxin + Acetyl-CoA + CO2 + 2 H+ <=> 2 Oxidized ferredoxin + Pyruvate + CoA (R01196, EC 1.2.7.1, 1.2.7.11). Catalysed by 2-oxoglutarate/2-oxoacid ferredoxin oxidoreductase subunit alpha: oorA (CFF04554_0909); 2-oxoglutarate/2-oxoacid ferredoxin oxidoreductase subunit beta: oorB (CFF04554_0908); pyruvate-ferredoxin/flavodoxin oxidoreductase: por (CFF04554_0391). Alternatively: Pyruvate + CoA + Oxidized flavodoxin <=> Acetyl-CoA + CO2 + Reduced flavodoxin (R10866, EC 1.2.8.1). Catalysed by pyruvate-ferredoxin/flavodoxin oxidoreductase: por.
2) Pyruvate <=> Phosphoenolpyruvate. Reaction R00199 or R00206. No gene is listed for this step.
3) Phosphoenolpyruvate <=> Oxaloacetate. Reaction R00345. No gene is listed for this step.
* Alternative to steps 2-3: Pyruvate <=> Oxaloacetate. ATP + Pyruvate + HCO3- <=> ADP + Orthophosphate + Oxaloacetate (R00344, EC 6.4.1.1). Catalysed by pyruvate carboxylase subunit A: pycA (CFF04554_0685); pyruvate carboxylase subunit B: pycB (CFF04554_1319).
4) Oxaloacetate <=> (S)-Malate. (S)-Malate + NAD+ <=> Oxaloacetate + NADH + H+ (R00342, EC 1.1.1.37). Catalysed by malate dehydrogenase: mdh (CFF04554_0913).
5) (S)-Malate <=> Fumarate. (S)-Malate <=> Fumarate + H2O (R01082, EC 4.2.1.2). Catalysed by fumarate hydratase, class II: fumC (CFF04554_0963).
6) Fumarate <=> Succinate. Quinone + Succinate <=> Hydroquinone + Fumarate (R02164, EC 1.3.5.1). Catalysed by succinate dehydrogenase flavoprotein subunit: frdA (CFF04554_0414); succinate dehydrogenase iron-sulfur subunit: frdB (CFF04554_0413); succinate dehydrogenase subunit C: frdC (CFF04554_0415).
7) Succinate <=> Succinyl-CoA. ATP + Succinate + CoA <=> ADP + Orthophosphate + Succinyl-CoA (R00405, EC 6.2.1.5). Catalysed by succinyl-CoA synthetase alpha subunit: sucD (CFF04554_0911); succinyl-CoA synthetase beta subunit: sucC (CFF04554_0912).
8) Succinyl-CoA <=> 2-Oxoglutarate. 2 Reduced ferredoxin + Succinyl-CoA + CO2 + 2 H+ <=> 2 Oxidized ferredoxin + 2-Oxoglutarate + CoA (R01197, EC 1.2.7.11, 1.2.7.3). Catalysed by 2-oxoglutarate/2-oxoacid ferredoxin oxidoreductase subunit alpha: oorA; 2-oxoglutarate/2-oxoacid ferredoxin oxidoreductase subunit beta: oorB; 2-oxoglutarate ferredoxin oxidoreductase subunit delta: oorD (CFF04554_0910); 2-oxoglutarate ferredoxin oxidoreductase subunit gamma: oorC (CFF04554_0907).
9) 2-Oxoglutarate <=> Isocitrate. Isocitrate + NADP+ <=> 2-Oxoglutarate + CO2 + NADPH + H+ (R00267, EC 1.1.1.42). Catalysed by isocitrate dehydrogenase: icd (CFF04554_0914).
10) Isocitrate <=> cis-Aconitate. Isocitrate <=> cis-Aconitate + H2O (R01900, EC 4.2.1.3). Catalysed by aconitate hydratase 2 / 2-methylisocitrate dehydratase: acnB (CFF04554_0987).
11) cis-Aconitate <=> Citrate. Citrate <=> cis-Aconitate + H2O (R01325, EC 4.2.1.3). Catalysed by aconitate hydratase 2 / 2-methylisocitrate dehydratase: acnB.
12) Citrate <=> (3S)-Citryl-CoA. Reaction R01322. No gene is listed for this step.
13) (3S)-Citryl-CoA <=> Oxaloacetate + Acetyl-CoA. Reaction R00354. No gene is listed for this step.

[Reductive pentose phosphate cycle (Calvin cycle) (module M00165, partly present)]
1) CO2 + D-Ribulose 1,5-bisphosphate <=> 3-Phospho-D-glycerate. Reaction R00024. No gene is listed for this step.
2) 3-Phospho-D-glycerate <=> 3-Phospho-D-glyceroyl phosphate. ATP + 3-Phospho-D-glycerate <=> ADP + 3-Phospho-D-glyceroyl phosphate (R01512, EC 2.7.2.3). Catalysed by phosphoglycerate kinase: pgk (CFF04554_1441).
3) 3-Phospho-D-glyceroyl phosphate <=> D-Glyceraldehyde 3-phosphate. D-Glyceraldehyde 3-phosphate + Orthophosphate + NAD+ <=> 3-Phospho-D-glyceroyl phosphate + NADH + H+ (R01061, EC 1.2.1.12). Catalysed by glyceraldehyde 3-phosphate dehydrogenase (phosphorylating): gapA (CFF04554_1442).
4) D-Glyceraldehyde 3-phosphate <=> Glycerone phosphate (R01015, EC 5.3.1.1). Catalysed by triosephosphate isomerase (TIM): tpiA (CFF04554_1440).
5) D-Glyceraldehyde 3-phosphate + Glycerone phosphate <=> D-Fructose 1,6-bisphosphate. D-Fructose 1,6-bisphosphate <=> Glycerone phosphate + D-Glyceraldehyde 3-phosphate (R01068, EC 4.1.2.13). Catalysed by fructose-bisphosphate aldolase, class II: fbaA (CFF04554_0507).
6) D-Fructose 1,6-bisphosphate <=> D-Fructose 6-phosphate. D-Fructose 1,6-bisphosphate + H2O <=> D-Fructose 6-phosphate + Orthophosphate (R00762, EC 3.1.3.11). Catalysed by fructose-1,6-bisphosphatase I: fbp (CFF04554_0800).
7) D-Fructose 6-phosphate + D-Glyceraldehyde 3-phosphate <=> D-Erythrose 4-phosphate + D-Xylulose 5-phosphate. Reaction R01067 (tkt, CFF04554_1597, CFF04554_1598), as in step 1 of module M00007.
8) D-Erythrose 4-phosphate + Glycerone phosphate <=> Sedoheptulose 1,7-bisphosphate. Sedoheptulose 1,7-bisphosphate <=> Glycerone phosphate + D-Erythrose 4-phosphate (R01829, EC 4.1.2.13). Catalysed by fructose-bisphosphate aldolase, class II: fbaA.
9) From the product of step 7: D-Erythrose 4-phosphate + D-Fructose 6-phosphate <=> Sedoheptulose 7-phosphate + D-Glyceraldehyde 3-phosphate. Reaction R08575 (tal), as in step 2 of module M00007.
10) From the product of step 8: Sedoheptulose 1,7-bisphosphate <=> Sedoheptulose 7-phosphate. Reaction R01845. No gene is listed for this step.
11) Sedoheptulose 7-phosphate + D-Glyceraldehyde 3-phosphate <=> D-Ribose 5-phosphate + D-Xylulose 5-phosphate. Reaction R01641 (tkt, CFF04554_1597, CFF04554_1598), as in step 3 of module M00007.
12) D-Ribose 5-phosphate <=> D-Ribulose 5-phosphate. Reaction R01056 (rpiB), as in step 5 of module M00007.
13) From the product of step 11: D-Xylulose 5-phosphate <=> D-Ribulose 5-phosphate. Reaction R01529 (rpe), as in step 4 of module M00007.
14) D-Ribulose 5-phosphate <=> D-Ribulose 1,5-bisphosphate. Reaction R01523. No gene is listed for this step.

[Pentose phosphate pathway (Pentose phosphate cycle) (module M00004, partly present)]
1) beta-D-Glucose 6-phosphate <=> D-Glucono-1,5-lactone 6-phosphate. Reaction R02736 or R10907. No gene is listed for this step.
2) D-Glucono-1,5-lactone 6-phosphate <=> 6-Phospho-D-gluconate. Reaction R02035. No gene is listed for this step.
3) 6-Phospho-D-gluconate <=> D-Ribulose 5-phosphate. Reaction R01528 or R10221. No gene is listed for this step.
4) D-Ribulose 5-phosphate <=> D-Xylulose 5-phosphate. Reaction R01529 (rpe), as in step 4 of module M00007.
5) From the product of step 3: D-Ribulose 5-phosphate <=> D-Ribose 5-phosphate. Reaction R01056 (rpiB), as in step 5 of module M00007.
6) D-Ribose 5-phosphate + D-Xylulose 5-phosphate <=> Sedoheptulose 7-phosphate + D-Glyceraldehyde 3-phosphate. Reaction R01641 (tkt, CFF04554_1597, CFF04554_1598), as in step 3 of module M00007.
7) Sedoheptulose 7-phosphate + D-Glyceraldehyde 3-phosphate <=> D-Erythrose 4-phosphate + D-Fructose 6-phosphate. Reaction R08575 (tal), as in step 2 of module M00007.
8) D-Erythrose 4-phosphate + D-Xylulose 5-phosphate <=> D-Fructose 6-phosphate + D-Glyceraldehyde 3-phosphate. Reaction R01067 (tkt, CFF04554_1597, CFF04554_1598), as in step 1 of module M00007.
9) D-Fructose 6-phosphate <=> alpha-D-Glucose 6-phosphate. alpha-D-Glucose 6-phosphate <=> D-Fructose 6-phosphate (R13199, EC 5.3.1.9). Catalysed by glucose-6-phosphate isomerase: pgi (CFF04554_0079).
10) alpha-D-Glucose 6-phosphate <=> beta-D-Glucose 6-phosphate (R02739, EC 5.3.1.9). Catalysed by glucose-6-phosphate isomerase: pgi.

[Further reactions]
* Acetyl-CoA <=> Malonyl-CoA. ATP + Acetyl-CoA + HCO3- <=> ADP + Orthophosphate + Malonyl-CoA (R00742, EC 6.4.1.2). Catalysed by acetyl-CoA carboxylase, biotin carboxylase subunit: accC (CFF04554_1573); acetyl-CoA carboxylase carboxyl transferase subunit alpha: accA (CFF04554_1380); acetyl-CoA carboxylase carboxyl transferase subunit beta: accD (CFF04554_0251); acetyl-CoA carboxylase biotin carboxyl carrier protein: accB (CFF04554_1574).
* 2-Hydroxymuconate <=> gamma-Oxalocrotonate (R03966, EC 5.3.2.6). Catalysed by 4-oxalocrotonate tautomerase: CFF04554_0308, CFF04554_1487.
* 2-Hydroxy-5-methyl-cis,cis-muconate <=> 2-Oxo-5-methyl-cis-muconate (R05389, EC 5.3.2.6). Catalysed by 4-oxalocrotonate tautomerase: CFF04554_0308, CFF04554_1487.
* Oxaloacetate + Acetyl-CoA <=> Citrate. Citrate + CoA <=> Acetyl-CoA + H2O + Oxaloacetate (R00351, EC 2.3.3.1). Catalysed by citrate synthase: gltA (CFF04554_0179).
* Isocitrate <=> Oxalosuccinate. Isocitrate + NADP+ <=> Oxalosuccinate + NADPH + H+ (R01899, EC 1.1.1.42). Catalysed by isocitrate dehydrogenase: icd.
* Oxalosuccinate <=> 2-Oxoglutarate. Oxalosuccinate <=> 2-Oxoglutarate + CO2 (R00268, EC 1.1.1.42). Catalysed by isocitrate dehydrogenase: icd.
* 2-Oxoglutarate <=> L-Glutamate. L-Glutamate + NADP+ + H2O <=> 2-Oxoglutarate + Ammonia + NADPH + H+ (R00248, EC 1.4.1.13, 1.4.1.4). Catalysed by glutamate dehydrogenase (NADP+): gdhA (CFF04554_1566); glutamate synthase (NADPH) large chain: gltB (CFF04554_1499); glutamate synthase (NADPH) small chain: gltD (CFF04554_1498).
* 5-Oxopentanoate <=> Glutarate. 5-Oxopentanoate + NAD+ + H2O <=> Glutarate + NADH + H+ (R02401, EC 1.2.1.20). Catalysed by succinate-semialdehyde dehydrogenase / glutarate-semialdehyde dehydrogenase: gabD (CFF04554_0918).
* Glycine <=> L-Serine. 5,10-Methylenetetrahydrofolate + Glycine + H2O <=> Tetrahydrofolate + L-Serine (R00945, EC 2.1.2.1). Catalysed by glycine hydroxymethyltransferase: glyA (CFF04554_1168).
* 2-Phospho-D-glycerate <=> Phosphoenolpyruvate. 2-Phospho-D-glycerate <=> Phosphoenolpyruvate + H2O (R00658, EC 4.2.1.11). Catalysed by enolase 1/2/3: eno (CFF04554_0201).
* 10-Formyltetrahydrofolate <=> 5,10-Methenyltetrahydrofolate. 5,10-Methenyltetrahydrofolate + H2O <=> 10-Formyltetrahydrofolate + H+ (R01655, EC 3.5.4.9). Catalysed by methylenetetrahydrofolate dehydrogenase (NADP+) / methenyltetrahydrofolate cyclohydrolase: folD (CFF04554_1201).
* 5,10-Methenyltetrahydrofolate <=> 5,10-Methylenetetrahydrofolate. 5,10-Methylenetetrahydrofolate + NADP+ <=> 5,10-Methenyltetrahydrofolate + NADPH (R01220, EC 1.5.1.5). Catalysed by methylenetetrahydrofolate dehydrogenase (NADP+) / methenyltetrahydrofolate cyclohydrolase: folD.
* (2R)-3-Sulfolactate <=> 3-Sulfopyruvate. (2R)-3-Sulfolactate + NAD+ <=> 3-Sulfopyruvate + NADH + H+ (R07136, EC 1.1.1.37). Catalysed by malate dehydrogenase: mdh.
* L-Aspartate <=> 4-Phospho-L-aspartate. ATP + L-Aspartate <=> ADP + 4-Phospho-L-aspartate (R00480, EC 2.7.2.4). Catalysed by aspartate kinase: lysC (CFF04554_1143).
* 4-Phospho-L-aspartate <=> L-Aspartate 4-semialdehyde. L-Aspartate 4-semialdehyde + Orthophosphate + NADP+ <=> 4-Phospho-L-aspartate + NADPH + H+ (R02291, EC 1.2.1.11). Catalysed by aspartate-semialdehyde dehydrogenase: asd (CFF04554_1474).
* D-Altronate <=> 2-Dehydro-3-deoxy-D-gluconate. D-Altronate <=> 2-Dehydro-3-deoxy-D-gluconate + H2O (R01540, EC 4.2.1.7). Catalysed by altronate dehydratase large subunit: uxaA (CFF04554_1051).
* Oxaloacetate <=> Phosphoenolpyruvate. ATP + Oxaloacetate <=> ADP + Phosphoenolpyruvate + CO2 (R00341, EC 4.1.1.49). Catalysed by phosphoenolpyruvate carboxykinase (ATP): pckA (CFF04554_1320).
* (S)-Malate <=> Pyruvate + CO2. (S)-Malate + NADP+ <=> Pyruvate + CO2 + NADPH + H+ (R00216, EC 1.1.1.40). Catalysed by malate dehydrogenase (oxaloacetate-decarboxylating)(NADP+): mez (CFF04554_1569).
* Sulfate <=> Adenylyl sulfate. ATP + Sulfate <=> Diphosphate + Adenylyl sulfate (R00529, EC 2.7.7.4). Catalysed by sulfate adenylyltransferase: sat (CFF04554_0406).
* Hydroxylamine <=> Nitrite. Hydroxylamine + H2O + 4 Ferricytochrome c <=> Nitrite + 4 Ferrocytochrome c + 5 H+ (R10164, EC 1.7.2.6). Catalysed by hydroxylamine dehydrogenase: CFF04554_0806.
* (Z)-But-2-ene-1,2,3-tricarboxylate <=> (2S,3R)-3-Hydroxybutane-1,2,3-tricarboxylate. (2S,3R)-3-Hydroxybutane-1,2,3-tricarboxylate <=> (Z)-But-2-ene-1,2,3-tricarboxylate + H2O (R04425, EC 4.2.1.99). Catalysed by aconitate hydratase 2 / 2-methylisocitrate dehydratase: acnB.
* (S)-Malate <=> Oxaloacetate. (S)-Malate + Quinone <=> Oxaloacetate + Hydroquinone (R00361, EC 1.1.5.4). Catalysed by malate dehydrogenase (quinone): mqo (CFF04554_0621).
* Nitrous oxide <=> Nitrogen. Nitrogen + 2 Ferricytochrome c + H2O <=> Nitrous oxide + 2 Ferrocytochrome c + 2 H+ (R02804, EC 1.7.2.4). Catalysed by nitrous-oxide reductase: nosZ (CFF04554_0438).
* Glycolaldehyde <=> Glycolate. Glycolaldehyde + NAD+ + H2O <=> Glycolate + NADH + H+ (R01333, EC 1.2.1.21). Catalysed by lactaldehyde dehydrogenase / glycolaldehyde dehydrogenase: aldA (CFF04554_0070).
* Glycolate <=> Glyoxylate. Glycolate + Oxygen <=> Glyoxylate + Hydrogen peroxide (R00475, EC 1.1.3.15). Catalysed by glycolate dehydrogenase FAD-linked subunit: CFF04554_0702; glycolate dehydrogenase iron-sulfur subunit: glpC (CFF04554_1577).
* Glycolate <=> Glyoxylate. Glycolate + Acceptor <=> Glyoxylate + Reduced acceptor (R00476, EC 1.1.99.14). Catalysed by glycolate dehydrogenase FAD-linked subunit: CFF04554_0702; glycolate dehydrogenase iron-sulfur subunit: glpC.
* Pyruvate <=> Phosphoenolpyruvate. ATP + Pyruvate <=> ADP + Phosphoenolpyruvate (R00200, EC 2.7.1.40). Catalysed by pyruvate kinase: pykF (CFF04554_0623).
* Succinate semialdehyde <=> Succinate. Succinate semialdehyde + NAD+ + H2O <=> Succinate + NADH + H+ (R00713, EC 1.2.1.16). Catalysed by succinate-semialdehyde dehydrogenase / glutarate-semialdehyde dehydrogenase: gabD.
* Succinate semialdehyde <=> Succinate. Succinate semialdehyde + NADP+ + H2O <=> Succinate + NADPH + H+ (R00714, EC 1.2.1.16, 1.2.1.79). Catalysed by succinate-semialdehyde dehydrogenase / glutarate-semialdehyde dehydrogenase: gabD.
* L-Glutamate <=> L-Glutamine. 2 L-Glutamate + NADP+ <=> L-Glutamine + 2-Oxoglutarate + NADPH + H+ (R00114, EC 1.4.1.13). Catalysed by glutamate synthase (NADPH) large chain: gltB; glutamate synthase (NADPH) small chain: gltD.
* L-Glutamate <=> L-Glutamyl-tRNA(Glu). tRNA(Glu) + L-Glutamate + ATP <=> L-Glutamyl-tRNA(Glu) + Diphosphate + AMP (R05578, EC 6.1.1.17). Catalysed by glutamyl-tRNA synthetase: gltX2 (CFF04554_1571).
* L-Glutamyl-tRNA(Glu) <=> (S)-4-Amino-5-oxopentanoate. L-Glutamyl-tRNA(Glu) + NADPH + H+ <=> (S)-4-Amino-5-oxopentanoate + tRNA(Glu) + NADP+ (R04109, EC 1.2.1.70). Catalysed by glutamyl-tRNA reductase: hemA (CFF04554_0697).
* (S)-4-Amino-5-oxopentanoate <=> 5-Aminolevulinate. 5-Aminolevulinate <=> (S)-4-Amino-5-oxopentanoate (R02272, EC 5.4.3.8). Catalysed by glutamate-1-semialdehyde 2,1-aminomutase: hemL (CFF04554_1203).
* 5-Aminolevulinate <=> Porphobilinogen. 2 5-Aminolevulinate <=> Porphobilinogen + 2 H2O (R00036, EC 4.2.1.24). Catalysed by porphobilinogen synthase: hemB (CFF04554_1583).
* Porphobilinogen <=> Hydroxymethylbilane. 4 Porphobilinogen + H2O <=> Hydroxymethylbilane + 4 Ammonia (R00084, EC 2.5.1.61). Catalysed by hydroxymethylbilane synthase: hemC (CFF04554_0700).
* Hydroxymethylbilane <=> Uroporphyrinogen III. Hydroxymethylbilane <=> Uroporphyrinogen III + H2O (R03165, EC 4.2.1.75). Catalysed by uroporphyrinogen-III synthase: hemD (CFF04554_1289).
* 3-Phospho-D-glycerate <=> 3-Phosphonooxypyruvate. 3-Phospho-D-glycerate + NAD+ <=> 3-Phosphonooxypyruvate + NADH + H+ (R01513, EC 1.1.1.95). Catalysed by D-3-phosphoglycerate dehydrogenase / 2-oxoglutarate reductase: serA (CFF04554_1275).
* D-Ribose 5-phosphate <=> 5-Phospho-alpha-D-ribose 1-diphosphate. ATP + D-Ribose 5-phosphate <=> AMP + 5-Phospho-alpha-D-ribose 1-diphosphate (R01049, EC 2.7.6.1). Catalysed by ribose-phosphate pyrophosphokinase: prs (CFF04554_1489).
* D-Lysine <=> 6-Amino-2-oxohexanoate. D-Lysine + 2-Oxo acid <=> 6-Amino-2-oxohexanoate + D-Amino acid (R02851, EC 2.6.1.21). Catalysed by D-alanine transaminase: CFF04554_0558.
* L-Serine <=> O-Acetyl-L-serine. L-Serine + Acetyl-CoA <=> O-Acetyl-L-serine + CoA (R00586, EC 2.3.1.30). Catalysed by serine O-acetyltransferase: cysE (CFF04554_0899).
* Hydrogen sulfide + O-Acetyl-L-serine <=> Acetate + L-Cysteine. O-Acetyl-L-serine + Hydrogen sulfide <=> L-Cysteine + Acetate (R00897, EC 2.5.1.47). Catalysed by cysteine synthase: cysK (CFF04554_0922).
* L-Serine <=> 5,10-Methylenetetrahydromethanopterin. L-Serine + 5,6,7,8-Tetrahydromethanopterin <=> 5,10-Methylenetetrahydromethanopterin + Glycine + H2O (R09099, EC 2.1.2.1). Catalysed by glycine hydroxymethyltransferase: glyA.
* 2-Phospho-D-glycerate <=> 3-Phospho-D-glycerate (R01518, EC 5.4.2.12). Catalysed by 2,3-bisphosphoglycerate-independent phosphoglycerate mutase: pgm (CFF04554_1376).
* alpha-D-Glucose 6-phosphate <=> beta-D-Fructose 6-phosphate (R02740, EC 5.3.1.9). Catalysed by glucose-6-phosphate isomerase: pgi.
* 4-Hydroxybenzoate <=> Phenol. 4-Hydroxybenzoate <=> Phenol + CO2 (R01238, EC 4.1.1.61). Catalysed by flavin prenyltransferase: ubiX (CFF04554_1664).
* Formate <=> CO2. Formate + NAD+ <=> H+ + CO2 + NADH (R00519, EC 1.17.1.9). Catalysed by formate dehydrogenase major subunit: fdhE (CFF04554_1553); formate dehydrogenase iron-sulfur subunit: fdhF (CFF04554_1552); formate dehydrogenase subunit gamma: fdhC (CFF04554_1495).
* L-Aspartate 4-semialdehyde <=> (2S,4S)-4-Hydroxy-2,3,4,5-tetrahydrodipicolinate. L-Aspartate 4-semialdehyde + Pyruvate <=> (2S,4S)-4-Hydroxy-2,3,4,5-tetrahydrodipicolinate + H2O (R10147, EC 4.3.3.7). Catalysed by 4-hydroxy-tetrahydrodipicolinate synthase: dapA (CFF04554_0791).
* Ammonia <=> L-Glutamine. ATP + L-Glutamate + Ammonia <=> ADP + Orthophosphate + L-Glutamine (R00253, EC 6.3.1.2). Catalysed by glutamine synthetase: glnA (CFF04554_1042).
* 3'-Phosphoadenylyl sulfate <=> Adenylyl sulfate. 3'-Phosphoadenylyl sulfate + H2O <=> Adenylyl sulfate + Orthophosphate (R00508, EC 3.1.3.7). Catalysed by 3'(2'), 5'-bisphosphate nucleotidase: cysQ (CFF04554_0180).
* D-Glucose 1-phosphate <=> UDP-glucose. UTP + D-Glucose 1-phosphate <=> Diphosphate + UDP-glucose (R00289, EC 2.7.7.9). Catalysed by UTP--glucose-1-phosphate uridylyltransferase: galU (CFF04554_0078).
* UDP-glucose <=> UDP-glucuronate. UDP-glucose + H2O + 2 NAD+ <=> UDP-glucuronate + 2 NADH + 2 H+ (R00286, EC 1.1.1.22). Catalysed by UDPglucose 6-dehydrogenase: ugd (CFF04554_1403).
* O-Phospho-L-serine <=> L-Serine. O-Phospho-L-serine + H2O <=> L-Serine + Orthophosphate (R00582, EC 3.1.3.3). Catalysed by phosphoserine phosphatase: serB (CFF04554_0333).
* D-Fructose 1-phosphate <=> Glycerone phosphate. D-Fructose 1-phosphate <=> Glycerone phosphate + D-Glyceraldehyde (R02568, EC 4.1.2.13). Catalysed by fructose-bisphosphate aldolase, class II: fbaA.
* D-Glucose 1-phosphate <=> alpha-D-Glucose 6-phosphate (R00959, EC 5.4.2.2). Catalysed by phosphomannomutase / phosphoglucomutase: CFF04554_0103.
* L-Homoserine <=> O-Phospho-L-homoserine. ATP + L-Homoserine <=> ADP + O-Phospho-L-homoserine (R01771, EC 2.7.1.39). Catalysed by homoserine kinase: thrB (CFF04554_1507).
* O-Phospho-L-homoserine <=> L-Threonine. O-Phospho-L-homoserine + H2O <=> L-Threonine + Orthophosphate (R01466, EC 4.2.3.1). Catalysed by threonine synthase: thrC (CFF04554_1068).
* L-Homoserine <=> L-Aspartate 4-semialdehyde. L-Homoserine + NAD+ <=> L-Aspartate 4-semialdehyde + NADH + H+ (R01773, EC 1.1.1.3). Catalysed by homoserine dehydrogenase: CFF04554_0291.
* L-Homoserine <=> L-Aspartate 4-semialdehyde. L-Homoserine + NADP+ <=> L-Aspartate 4-semialdehyde + NADPH + H+ (R01775, EC 1.1.1.3). Catalysed by homoserine dehydrogenase: CFF04554_0291.
* L-Homoserine <=> O-Succinyl-L-homoserine. Succinyl-CoA + L-Homoserine <=> CoA + O-Succinyl-L-homoserine (R01777, EC 2.3.1.46). Catalysed by homoserine O-acetyltransferase/O-succinyltransferase: metX (CFF04554_0606).
* (S)-Lactaldehyde <=> (S)-Lactate. (S)-Lactaldehyde + NAD+ + H2O <=> (S)-Lactate + NADH + H+ (R01446, EC 1.2.1.22). Catalysed by lactaldehyde dehydrogenase / glycolaldehyde dehydrogenase: aldA.
* Trimethylamine N-oxide <=> Trimethylamine. Trimethylamine + 2 Ferricytochrome c + H2O <=> Trimethylamine N-oxide + 2 Ferrocytochrome c + 2 H+ (R02560, EC 1.7.2.3). Catalysed by trimethylamine-N-oxide reductase (cytochrome c): CFF04554_0427.
* N-Succinyl-LL-2,6-diaminoheptanedioate <=> LL-2,6-Diaminoheptanedioate. N-Succinyl-LL-2,6-diaminoheptanedioate + H2O <=> Succinate + LL-2,6-Diaminoheptanedioate (R02734, EC 3.5.1.18). Catalysed by succinyl-diaminopimelate desuccinylase: dapE (CFF04554_0620).
* LL-2,6-Diaminoheptanedioate <=> meso-2,6-Diaminoheptanedioate (R02735, EC 5.1.1.7). Catalysed by diaminopimelate epimerase: dapF (CFF04554_1766).
* meso-2,6-Diaminoheptanedioate <=> L-Lysine. meso-2,6-Diaminoheptanedioate <=> L-Lysine + CO2 (R00451, EC 4.1.1.20). Catalysed by diaminopimelate decarboxylase: lysA (CFF04554_0271).
* L-Fuculose 1-phosphate <=> (S)-Lactaldehyde + Glycerone phosphate. L-Fuculose 1-phosphate <=> Glycerone phosphate + (S)-Lactaldehyde (R02262, EC 4.1.2.17). Catalysed by L-fuculose-phosphate aldolase: CFF04554_0563.
* D-Allose 6-phosphate <=> D-Allulose 6-phosphate (R09030, EC 5.3.1.6). Catalysed by ribose 5-phosphate isomerase B: rpiB.
* O-Phospho-L-serine <=> 3-Phosphonooxypyruvate. O-Phospho-L-serine + 2-Oxoglutarate <=> 3-Phosphonooxypyruvate + L-Glutamate (R04173, EC 2.6.1.52). Catalysed by phosphoserine aminotransferase: serC (CFF04554_0254).
* 2,3,4,5-Tetrahydrodipicolinate <=> (2S,4S)-4-Hydroxy-2,3,4,5-tetrahydrodipicolinate. 2,3,4,5-Tetrahydrodipicolinate + NAD+ + H2O <=> (2S,4S)-4-Hydroxy-2,3,4,5-tetrahydrodipicolinate + NADH + H+ (R04198, EC 1.17.1.8). Catalysed by 4-hydroxy-tetrahydrodipicolinate reductase: dapB (CFF04554_0296).
* 2,3,4,5-Tetrahydrodipicolinate <=> (2S,4S)-4-Hydroxy-2,3,4,5-tetrahydrodipicolinate. 2,3,4,5-Tetrahydrodipicolinate + NADP+ + H2O <=> (2S,4S)-4-Hydroxy-2,3,4,5-tetrahydrodipicolinate + NADPH + H+ (R04199, EC 1.17.1.8). Catalysed by 4-hydroxy-tetrahydrodipicolinate reductase: dapB.
* 2,3,4,5-Tetrahydrodipicolinate <=> N-Succinyl-2-L-amino-6-oxoheptanedioate. Succinyl-CoA + 2,3,4,5-Tetrahydrodipicolinate + H2O <=> CoA + N-Succinyl-2-L-amino-6-oxoheptanedioate (R04365, EC 2.3.1.117). Catalysed by 2,3,4,5-tetrahydropyridine-2,6-dicarboxylate N-succinyltransferase: dapD (CFF04554_0411).
* N-Succinyl-LL-2,6-diaminoheptanedioate <=> N-Succinyl-2-L-amino-6-oxoheptanedioate. N-Succinyl-LL-2,6-diaminoheptanedioate + 2-Oxoglutarate <=> N-Succinyl-2-L-amino-6-oxoheptanedioate + L-Glutamate (R04475, EC 2.6.1.17). Catalysed by acetylornithine/N-succinyldiaminopimelate aminotransferase: argD (CFF04554_0926).
* Phenylacetonitrile <=> Phenylacetic acid. Phenylacetonitrile + 2 H2O <=> Phenylacetic acid + Ammonia (R07855, EC 3.5.5.1). Catalysed by nitrilase: CFF04554_0608.
* Benzonitrile <=> Benzoate. Benzonitrile + 2 H2O <=> Benzoate + Ammonia (R05591, EC 3.5.5.1). Catalysed by nitrilase: CFF04554_0608.
* beta-L-Fucopyranose <=> L-Fucono-1,5-lactone. beta-L-Fucopyranose + NADP+ <=> L-Fucono-1,5-lactone + NADPH + H+ (R13105, EC 1.1.1.435). Catalysed by L-fucose dehydrogenase: CFF04554_1052.

[Modules complete in this genome]
* Pentose phosphate pathway, non-oxidative phase, fructose-6P => ribose-5P (M00007)
* Dissimilatory nitrate reduction, nitrate => ammonia (M00530)
* Phosphate acetyltransferase-acetate kinase pathway, acetyl-CoA => acetate (M00579)
